One subsystem of Path2Models BMID000000140368, a genome-scale metabolic model of Chlamydia trachomatis serovar B (strain TZ1A828/OT): 9 reactions and 10 genes.
The model assigns no subsystems; reactions are grouped by the KEGG pathway of their KEGG reaction, so a group may be only a fragment of its pathway. Arrows are two-way because the pipeline did not curate directions.

- beta-D-fructofuranose 6-phosphate(2-) ⇌ alpha-D-glucose 6-phosphate(2-) in the intracellular. alpha-D-Glucose 6-phosphate ketol-isomerase (EC 5.3.1.9), encoded by CTB_3761 or MetaCyc_GJU4_399_MONOMER. KEGG R02740.
- alpha-D-glucose 6-phosphate(2-) ⇌ alpha-D-glucose 1-phosphate(2-) in the intracellular. alpha-D-Glucose 1-phosphate 1,6-phosphomutase (EC 5.4.2.10, 5.4.2.2, 5.4.2.5, 5.4.2.6, 5.4.2.8), encoded by MetaCyc_GJU4_309_MONOMER. KEGG R00959.
- H(+) + ATP + alpha-D-glucose 1-phosphate(2-) ⇌ diphosphate(3-) + ADP-D-glucose in the intracellular. ATP:alpha-D-glucose-1-phosphate adenylyltransferase (EC 2.7.7.27), encoded by CTB_4911 or MetaCyc_GJU4_519_MONOMER. KEGG R00948.
- linear maltodextrin + ADP ⇌ ADP-D-glucose + linear maltodextrin in the intracellular. ADP-glucose:1,4-alpha-D-glucan 4-alpha-D-glucosyltransferase (EC 2.4.1.21), encoded by CTB_8041. KEGG R02421, R06049.
- linear maltodextrin ⇌ starch in the intracellular. 1,4-alpha-D-Glucan:1,4-alpha-D-glucan 6-alpha-D-(1,4-alpha-D-glucano)-transferase (EC 2.4.1.18), encoded by CTB_8771. KEGG R02110, R06186.
- linear maltodextrin + alpha-D-glucose 1-phosphate(2-) ⇌ starch + phosphate in the intracellular. 1,4-alpha-D-Glucan:orthophosphate alpha-D-glucosyltransferase (EC 2.4.1.1), encoded by CTB_2431. KEGG R02111, R06185.
- alpha,alpha-trehalose ⇌ starch in the intracellular. R09995, encoded by CTB_0421. KEGG R09995.
- maltose ⇌ D-glucopyranose + linear maltodextrin in the intracellular. 1,4-alpha-D-Glucan:1,4-alpha-D-glucan 4-alpha-D-glycosyltransferase (EC 2.4.1.25), encoded by CTB_0861. KEGG R05196, R06069.
- maltose + H2O ⇌ 2 alpha-D-glucose in the intracellular. maltose glucohydrolase (EC 3.2.1.20), encoded by CTB_0861. KEGG R00028, R06084.

Genes: CTB_3761, MetaCyc_GJU4_399_MONOMER, CTB_4911, MetaCyc_GJU4_519_MONOMER, CTB_8771, CTB_2431, CTB_0861, CTB_8041, CTB_0421, MetaCyc_GJU4_309_MONOMER

Subsystem: Starch and sucrose metabolism